One subsystem of faecalibacterium_taiwanense (brovolia/bacmodel), a genome-scale metabolic model of Faecalibacterium taiwanense: 17 reactions and 3 genes.

- ATP + 2'-Deoxy-5-hydroxymethylcytidine-5'-diphosphate <=> ADP + 2'-Deoxy-5-hydroxymethylcytidine-5'-triphosphate in the cytosol. ATP:2'-deoxy-5-hydroxymethylcytidine-5'-diphosphate phosphotransferase (EC 2.7.4.6), encoded by scaffold5_size311984_64.
- ATP + UDP <=> ADP + UTP in the cytosol. ATP:UDP phosphotransferase (EC 2.7.4.6), encoded by scaffold5_size311984_64.
- ATP + GDP <=> ADP + GTP in the cytosol. ATP:GDP phosphotransferase (EC 2.7.4.6), encoded by scaffold5_size311984_64.
- ATP + NDP <=> ADP + NTP in the cytosol. ATP:nucleoside-diphosphate phosphotransferase (EC 2.7.4.6), encoded by scaffold5_size311984_64.
- ATP + CDP <=> ADP + CTP in the cytosol. ATP:CDP phosphotransferase (EC 2.7.4.6), encoded by scaffold5_size311984_64.
- ATP + IDP <=> ADP + ITP in the cytosol. ATP:IDP phosphotransferase (EC 2.7.4.6), encoded by scaffold5_size311984_64.
- H2O + NAD + IMP <=> H+ + NADH + XMP in the cytosol. IMP:NAD+ oxidoreductase (EC 1.1.1.205), encoded by scaffold2_size492260_432.
- ATP + NH3 + XMP => PPi + 3 H+ + AMP + GMP in the cytosol. Xanthosine-5'-phosphate:ammonia ligase (AMP-forming) (EC 6.3.5.2), encoded by scaffold2_size492260_305.
- H2O + ATP + L-Glutamine + XMP => PPi + 3 H+ + L-Glutamate + AMP + GMP in the cytosol. Xanthosine-5'-phosphate:L-glutamine amido-ligase (AMP-forming) (EC 6.3.5.2), encoded by scaffold2_size492260_305.
- ATP + dADP <=> ADP + dATP in the cytosol. ATP:dADP phosphotransferase (EC 2.7.4.6), encoded by scaffold5_size311984_64.
- ATP + dGDP <=> ADP + dGTP in the cytosol. ATP:dGDP phosphotransferase (EC 2.7.4.6), encoded by scaffold5_size311984_64.
- ATP + dTDP <=> ADP + TTP in the cytosol. ATP:dTDP phosphotransferase (EC 2.7.4.6), encoded by scaffold5_size311984_64.
- ATP + dCDP <=> ADP + dCTP in the cytosol. ATP:dCDP phosphotransferase (EC 2.7.4.6), encoded by scaffold5_size311984_64.
- ATP + dUDP <=> ADP + dUTP in the cytosol. ATP:dUDP phosphotransferase (EC 2.7.4.6), encoded by scaffold5_size311984_64.
- ATP + dIDP <=> ADP + dITP in the cytosol. ATP:dIDP phosphotransferase (EC 2.7.4.6), encoded by scaffold5_size311984_64.
- H2O + NAD + 6-Thioinosine 5'-monophosphate <=> H+ + NADH + 6-Thioxanthine 5'-monophosphate in the cytosol. 6-thioinosine 5'-monophosphate:NAD+ oxidoreductase (EC 1.1.1.205), encoded by scaffold2_size492260_432.
- H2O + ATP + L-Glutamine + 6-Thioxanthine 5'-monophosphate => PPi + 3 H+ + L-Glutamate + AMP + 6-Thioguanosine monophosphate in the cytosol. 6-thioxanthine 5'-monophosphate:L-glutamine amido-ligase (AMP-forming) (EC 6.3.5.2), encoded by scaffold2_size492260_305.

Subsystem: guanosine ribonucleotides de novo biosynthesis